Fatty acid activation in an organism or community that the file does not name
Subsystem of SRR9274879.asm1 (Gibbons-Lab/2021_microbiome_course_data), a genome-scale metabolic model of an organism or community that the file does not name. It holds 7 reactions and 5 genes.
The model file names no subsystems; reactions are grouped by the subsystem or pathway that their identifiers have in BiGG, VMH, KEGG or MetaCyc, so a group may be only a fragment of its pathway.

1. Fatty acid  CoA ligase  hexadecanoate (FACOAL160), EC 6.2.1.3
   ATP + CoA + Hexadecanoate (n-C16:0) => AMP + Palmitoyl-CoA (n-C16:0CoA) + Diphosphate  (cytosol)
   Genes: k141_53_33 or k141_53_38 or k141_53_90 or k141_74_89

2. Fatty acid  CoA ligase  hexadecenoate (FACOAL161)
   ATP + CoA + Hexadecenoate (n-C16:1) => AMP + Hexadecenoyl-CoA (n-C16:1CoA) + Diphosphate  (cytosol)
   Genes: k141_53_33 or k141_53_38 or k141_53_90 or k141_74_89

3. Fatty acid  CoA ligase  octadecanoate (FACOAL180), EC 6.2.1.3
   ATP + CoA + Octadecanoate (n-C18:0) => AMP + Diphosphate + Stearoyl-CoA (n-C18:0CoA)  (cytosol)
   Genes: k141_53_33 or k141_53_38 or k141_53_90 or k141_74_89

4. Fatty acid  CoA ligase  octadecenoate (FACOAL181)
   ATP + CoA + Octadecenoate (n-C18:1) => AMP + Octadecenoyl-CoA (n-C18:1CoA) + Diphosphate  (cytosol)
   Genes: k141_53_33 or k141_53_38 or k141_53_90 or k141_74_89 or k141_79_14

5. Fatty-acid--CoA ligase (FACOAL1812)
   ATP + CoA + Vaccenic acid => AMP + Diphosphate + Vaccenyl coenzyme A  (cytosol)
   Genes: k141_53_38 or k141_74_89

6. Linoleic acid:CoA ligase (AMP-forming) (FACOAL1821), EC 6.2.1.3
   ATP + CoA + Linoleic acid (all cis C18:2) n-6 => AMP + Linoleic coenzyme A + Diphosphate  (cytosol)
   Genes: k141_53_33 or k141_53_38 or k141_53_90 or k141_74_89

7. Fatty-acid--CoA ligase (octanoate) (FACOAL80), EC 6.2.1.3
   ATP + CoA + Octanoate (n-C8:0) => AMP + Octanoyl-CoA (n-C8:0CoA) + Diphosphate  (cytosol)
   Genes: k141_53_33 or k141_53_38 or k141_53_90 or k141_74_89